One subsystem of Latilactobacillus_curvatus_ELA204100__testmultiplegenomes.RAST.fbamodel (TheMEMOLab/SalmonMicrobialGenomeAtlas_SMGA), a genome-scale metabolic model of Latilactobacillus curvatus: 4 reactions and 7 genes.
The model file names no subsystems; reactions are grouped by the subsystem or pathway that their identifiers have in BiGG, VMH, KEGG or MetaCyc, so a group may be only a fragment of its pathway.

1. D-Fructose 1-phosphate D-glyceraldehyde-3-phosphate-lyase, EC 4.1.2.13
   D-fructose-1-phosphate <=> Glycerone-phosphate + D-Glyceraldehyde  (cytosol_0)
   Genes: Latilactobacillus_curvatus_ELA204100__testmultiplegenomes.RAST.CDS.74

2. Protein-N(pai)-phosphohistidine:sugar N(pai)-phosphotransferase, EC 2.7.1.69
   L-Sorbose + Protein N-pros-phosphohistidine <=> L-Sorbose 1P + Protein histidine  (cytosol_0)
   Genes: Latilactobacillus_curvatus_ELA204100__testmultiplegenomes.RAST.CDS.1340 or Latilactobacillus_curvatus_ELA204100__testmultiplegenomes.RAST.CDS.961 or Latilactobacillus_curvatus_ELA204100__testmultiplegenomes.RAST.CDS.1078

3. ATP:D-fructose-1-phosphate 6-phosphotransferase, EC 2.7.1.56
   ATP + D-fructose-1-phosphate => ADP + H+ + D-fructose-1,6-bisphosphate  (cytosol_0)
   Genes: Latilactobacillus_curvatus_ELA204100__testmultiplegenomes.RAST.CDS.719 and Latilactobacillus_curvatus_ELA204100__testmultiplegenomes.RAST.CDS.1986

4. D-Mannose 6-phosphate 1,6-phosphomutase, EC 5.4.2.8
   D-mannose-6-phosphate <=> D-Mannose1-phosphate  (cytosol_0)
   Genes: Latilactobacillus_curvatus_ELA204100__testmultiplegenomes.RAST.CDS.1011

Subsystem: Fructose and mannose metabolism